Cardiolipin Biosynthesis CL(8:0/11:0/21:0/22:0) (SMP0304671)

Organism: Mus musculus
Category: Metabolite Pathway / Metabolic

Summary:
Cardiolipin (CL) is an important component of the inner mitochondrial membrane where it constitutes about 20% of the total lipid composition. It is essential for the optimal function of numerous enzymes that are involved in mitochondrial energy metabolism (Wikipedia). Cardiolipin biosynthesis occurs mainly in the mitochondria, but there also exists an alternative synthesis route for CDP-diacylglycerol that takes place in the endoplasmic reticulum. This second route may supplement this pathway. All membrane-localized enzymes are coloured dark green in the image. First, dihydroxyacetone phosphate (or glycerone phosphate) from glycolysis is used by the cytosolic enzyme glycerol-3-phosphate dehydrogenase [NAD(+)] to synthesize sn-glycerol 3-phosphate. Second, the mitochondrial outer membrane enzyme glycerol-3-phosphate acyltransferase esterifies an acyl-group to the sn-1 position of sn-glycerol 3-phosphate to form 1-acyl-sn-glycerol 3-phosphate (lysophosphatidic acid or LPA). Third, the enzyme 1-acyl-sn-glycerol-3-phosphate acyltransferase converts LPA into phosphatidic acid (PA or 1,2-diacyl-sn-glycerol 3-phosphate) by esterifying an acyl-group to the sn-2 position of the glycerol backbone. PA is then transferred to the inner mitochondrial membrane to continue cardiolipin synthesis. Fourth, magnesium-dependent phosphatidate cytidylyltransferase catalyzes the conversion of PA into CDP-diacylglycerol. Fifth, CDP-diacylglycerol--glycerol-3-phosphate 3-phosphatidyltransferase synthesizes phosphatidylglycerophosphate (PGP). Sixth, phosphatidylglycerophosphatase and protein-tyrosine phosphatase dephosphorylates PGP to form phosphatidylglycerol (PG). Last, cardiolipin synthase catalyzes the synthesis of cardiolipin by transferring a phosphatidyl group from a second CDP-diacylglycerol to PG. It requires a divalent metal cation cofactor.

References:
PMID 3027100, PMID 3755721, PMID 3015943, PMID 1721057, PMID 16682971, PMID 16141072